# Nitrogen cycle - Bradyrhizobium genosp. L
KEGG pathway bgk01310
Organism: Bradyrhizobium genosp. L (Prokaryotes > Bacteria > Alphaproteobacteria > Bradyrhizobium)
The steps and any description are KEGG's general ones. This genome's genes are matched to them by orthology.
Class: Pathway map

[Assimilatory nitrate reduction, nitrate => ammonia (module M00531, complete in this genome)]
1) Nitrate => Nitrite. Nitrite + Acceptor + H2O <=> Nitrate + Reduced acceptor (R00798, EC 1.7.99.-). Catalysed by assimilatory nitrate reductase catalytic subunit: IC762_10530.
2) Nitrite => Ammonia. Ammonia + 2 H2O + 6 Oxidized ferredoxin <=> Nitrite + 6 Reduced ferredoxin + 6 H+ (R00790, EC 1.7.7.1). Catalysed by ferredoxin-nitrite reductase: IC762_18660. Alternatively: Ammonia + 3 NAD+ + 2 H2O <=> Nitrite + 3 NADH + 3 H+ (R00787, EC 1.7.1.4). Catalysed by nitrite reductase [NAD(P)H] large subunit: IC762_10525. Alternatively: Ammonia + 3 NADP+ + 2 H2O <=> Nitrite + 3 NADPH + 3 H+ (R00789, EC 1.7.1.4). Catalysed by nitrite reductase [NAD(P)H] large subunit: IC762_10525.

[Modules complete in this genome]
Assimilatory nitrate reduction, nitrate => ammonia (M00531)
